Pathway: Naphthalene degradation - Enterobacter hormaechei subsp. hoffmannii ECR091
KEGG pathway eclc00626
Organism: Enterobacter hormaechei subsp. hoffmannii ECR091 (Prokaryotes > Bacteria > Enterobacteria > Enterobacter)
Genes are placed on KEGG's reference pathway by orthology. The organism may not use every step.
Class: Metabolism > Xenobiotics biodegradation and metabolism

Reactions
- 1-Hydroxymethylnaphthalene => 1-Naphthaldehyde. 1-Hydroxymethylnaphthalene + NAD+ <=> 1-Naphthaldehyde + NADH + H+ (R06917, EC 1.1.1.1). Catalysed by alcohol dehydrogenase: ECR091_21635; S-(hydroxymethyl)glutathione dehydrogenase / alcohol dehydrogenase: ECR091_10320, ECR091_18335; acetaldehyde dehydrogenase / alcohol dehydrogenase: ECR091_11905; alcohol dehydrogenase, propanol-preferring: adhP (ECR091_10925).
- (2-Naphthyl)methanol => 2-Naphthaldehyde. (2-Naphthyl)methanol + NAD+ <=> 2-Naphthaldehyde + NADH + H+ (R06927, EC 1.1.1.1). Catalysed by alcohol dehydrogenase: ECR091_21635; S-(hydroxymethyl)glutathione dehydrogenase / alcohol dehydrogenase: ECR091_10320, ECR091_18335; acetaldehyde dehydrogenase / alcohol dehydrogenase: ECR091_11905; alcohol dehydrogenase, propanol-preferring: adhP.
